bin61.mdl (vicru93/Community-scale-metabolic-modelling-in-AD): genome-scale metabolic model of an organism or community that the file does not name
File bin61.mdl.xml in the GitHub repository vicru93/Community-scale-metabolic-modelling-in-AD.

The model has 738 reactions, 749 metabolites and 730 genes. Metabolites by compartment: cytosol 657, extracellular space 92.
The model file names no subsystems; reactions are grouped by the subsystem or pathway that their identifiers have in BiGG, VMH, KEGG or MetaCyc, so a group may be only a fragment of its pathway.

Subsystems (reactions, genes):
- Exchange and demand reactions: 94, 0
- Reactions with no subsystem: 78, 237
- Transport: 50, 72
- Glycerophospholipid metabolism: 40, 23
- Purine metabolism: 38, 26
- Porphyrin and chlorophyll metabolism: 33, 32
- Pyrimidine metabolism: 26, 27
- Fatty acid biosynthesis: 26, 17
- Cysteine and methionine metabolism: 15, 25
- Arginine and proline metabolism: 15, 22
- Glycine, serine and threonine metabolism: 14, 18
- Transport, extracellular: 13, 9
- Alanine, aspartate and glutamate metabolism: 12, 38
- Lipopolysaccharide biosynthesis: 12, 2
- Glycolysis / Gluconeogenesis: 11, 23
- Terpenoid backbone biosynthesis: 11, 8
- Transport, Inner Membrane: 11, 51
- Pantothenate and CoA biosynthesis: 10, 5
- Ubiquinone and other terpenoid-quinone biosynthesis: 10, 10
- Histidine metabolism: 10, 0
- Pentose phosphate pathway: 9, 16
- Nicotinate and nicotinamide metabolism: 9, 12
- Valine, leucine and isoleucine biosynthesis: 8, 8
- Inorganic Ion Transport and Metabolism: 7, 20
- Lysine biosynthesis: 7, 8
- Peptidoglycan biosynthesis: 6, 8
- Citrate cycle (TCA cycle): 6, 10
- Murein Recycling: 6, 14
- One carbon pool by folate: 6, 3
- Pyruvate metabolism: 6, 10
- Propanoate metabolism: 6, 9
- Vitamin B6 metabolism: 6, 6
- Cofactor and Prosthetic Group Biosynthesis: 6, 2
- Alternate Carbon Metabolism: 5, 10
- Starch and sucrose metabolism: 5, 6
- Galactose metabolism: 5, 10
- Amino sugar and nucleotide sugar metabolism: 5, 7
- Transport, Outer Membrane Porin: 5, 0
- Cell Envelope Biosynthesis: 4, 3
- Folate biosynthesis: 4, 4
- Transport, Mitochondrial: 4, 4
- Riboflavin metabolism: 3, 1
- Valine, leucine and isoleucine degradation: 3, 2
- D-Glutamine and D-glutamate metabolism: 3, 6
- Butanoate metabolism: 3, 10
- Sulfur metabolism: 3, 2
- Nitrogen metabolism: 3, 0
- superpathway of chorismate metabolism: 3, 0
- Lysine degradation: 2, 1
- Amino Acid Metabolism: 2, 2
- Cysteine Metabolism: 2, 8
- Phenylalanine metabolism: 2, 11
- Carbon fixation in photosynthetic organisms: 2, 6
- Murein Biosynthesis: 2, 10
- Biotin metabolism: 2, 1
- Taurine and hypotaurine metabolism: 2, 2
- Fructose and mannose metabolism: 2, 6
- Fatty acid activation: 2, 6
- D-Alanine metabolism: 2, 4
- Thiamine metabolism: 2, 2
- long-chain fatty acid activation: 2, 6
- Nucleotide Salvage Pathway: 2, 2
- Synthesis and degradation of ketone bodies: 2, 0
- Phenylalanine, tyrosine and tryptophan biosynthesis: 2, 0
- Selenoamino acid metabolism: 1, 2
- L-lysine biosynthesis I: 1, 2
- Purine and Pyrimidine Biosynthesis: 1, 2
- superoxide radicals degradation: 1, 2
- Methane metabolism: 1, 2
- Oxidoreduction of electron transfer metabolites: 1, 4
- rubber biosynthesis: 1, 2
- Glyoxylate and dicarboxylate metabolism: 1, 2
- Streptomycin biosynthesis: 1, 2
- Glycerolipid metabolism: 1, 1
- Nucleotide Metabolism: 1, 2
- Transport, periplasmatic: 1, 2
- 9-decynoate biosynthesis: 1, 2
- S-methyl-5'-thioadenosine degradation III: 1, 1
- ATP biosynthesis: 1, 14
- methylerythritol phosphate pathway I: 1, 2
- biotin biosynthesis I: 1, 1
- thiazole biosynthesis I (facultative anaerobic bacteria): 1, 2
- glycogen degradation I: 1, 2
- thiazole component of thiamine diphosphate biosynthesis I: 1, 6
- Tryptophan metabolism: 1, 0
- aminopropanol phosphate biosynthesis II: 1, 0
- L-lysine degradation VII: 1, 0
- superpathway of (Kdo)2-lipid A biosynthesis: 1, 0
- (aminomethyl)phosphonate degradation: 1, 0
- Threonine and Lysine Metabolism: 1, 0
- Valine, leucine, and isoleucine metabolism: 1, 0
- Fatty Acid Degradation: 1, 0
- Teichoic acid biosynthesis: 1, 0
- Oxidative Phosphorylation: 1, 0
- Fatty acid synthesis: 1, 0

Biomass reaction GramNegativeBiomass: 0.0121667 DNA + 0.544167 Protein + 0.191167 mRNA + 0.00160004 CoA + 0.00160004 ACP + 0.00160004 NAD + 0.00160004 NADP + 0.00160004 K+ + 0.00160004 Mg + 0.00160004 fe3 + 0.00160004 Ca2+ + 0.00160004 Cl- + 0.00160004 Co2+ + 0.00160004 Cu2+ + 0.00160004 FAD + 0.00160004 Fe2+ + 0.00160004 Mn2+ + 0.00160004 Sulfate + 0.00160004 Zn2+ + 0.00160004 Pyridoxal phosphate + 0.00160004 Riboflavin + 0.00160004 S-Adenosyl-L-methionine + 0.00160004 10-Formyltetrahydrofolate + 0.00160004 Tetrahydrofolate + 0.00160004 5-Methyltetrahydrofolate + 0.00160004 GSH + 0.00160004 Heme + 0.00160004 Siroheme + 0.00160004 Spermidine + 0.00160004 Putrescine + 0.00160004 TPP + 0.00160004 Ubiquinone-8 + 0.00160004 2-Demethylmenaquinone 8 + 0.00160004 Menaquinone 8 + 0.00160004 Calomide + 0.0248035 Stearoylcardiolipin (B. subtilis) + 0.0248035 Phosphatidylglycerol dioctadecanoyl + 0.0248035 phosphatidylethanolamine dioctadecanoyl + 0.0320793 Lauroyl-KDO2-lipid IV(A) + 0.0320793 Bactoprenyl diphosphate + 0.0320793 Peptidoglycan polymer (n subunits) + 40 ATP + 40 H2O => 0.00160004 apo-ACP + 39.9984 Phosphate + 0.00160004 Dimethylbenzimidazole + 0.00160004 Cobinamide + 0.0320793 Peptidoglycan polymer (n-1 subunits) + 40 ADP + 40 H+ + Biomass